TCA cycle in an organism or community that the file does not name
Subsystem of SRR9205716.asm1 (Gibbons-Lab/2021_microbiome_course_data), a genome-scale metabolic model of an organism or community that the file does not name. It holds 5 reactions and 10 genes.
The model file names no subsystems; reactions are grouped by the subsystem or pathway that their identifiers have in BiGG, VMH, KEGG or MetaCyc, so a group may be only a fragment of its pathway.

- Fumarate + Menaquinol 6 => Menaquinone 6 + Succinate in the cytosol. FRD5 (EC 1.3.99.1), no gene assigned. MetaNetX MNXR99640.
- 2-Oxoglutarate + Coenzyme A + Oxidized ferredoxin => H+ + CO2 + Reduced ferredoxin + Succinyl-CoA in the cytosol. 2-oxoglutarate synthase (rev) (EC 1.2.7.3), encoded by k141_13_141 and k141_13_142. MetaNetX MNXR102196.
- ATP + Bicarbonate + Pyruvate => ADP + H+ + Oxaloacetate + Phosphate in the cytosol. Pyruvate carboxylase (EC 6.4.1.1), encoded by k141_111_7 or k141_111_8 or k141_129_42 or k141_13_296 or k141_53_103 or (k141_111_8 and k141_129_42). Rhea 20844, 20845; KEGG R00344; MetaNetX MNXR102391.
- Dihydrolipoamide + Nicotinamide adenine dinucleotide => H+ + Lipoamide + Nicotinamide adenine dinucleotide - reduced in the cytosol. Pyruvate dehydrogenase (dihydrolipoamide dehydrogenase) reversible (EC 1.8.1.4), encoded by k141_22_57 or k141_25_29 or k141_35_97. Rhea 33059, 33060; KEGG R01698; MetaNetX MNXR100066.
- 2-Oxoglutarate + H+ + Lipoamide <=> CO2 + S Succinyldihydrolipoamide in the cytosol. Oxoglutarate dehydrogenase (lipoamide) (EC 1.2.4.2), no gene assigned. MetaNetX MNXR95657.